One subsystem of Faecalibacterium prausnitzii A2-165 (SysBioChalmers/GEM2CB_model), a genome-scale metabolic model of Faecalibacterium prausnitzii: 1 reaction.

Boundary reactions, boundary, both ways: Hg2+_Hg.

Subsystem: Mercury/Exchange